Cardiolipin Biosynthesis CL(8:0/13:0/i-15:0/i-19:0) (SMP0305680)

Organism: Mus musculus
Category: Metabolite Pathway / Metabolic

Description
Cardiolipin (CL) is an important component of the inner mitochondrial membrane where it constitutes about 20% of the total lipid composition. It is essential for the optimal function of numerous enzymes that are involved in mitochondrial energy metabolism (Wikipedia). Cardiolipin biosynthesis occurs mainly in the mitochondria, but there also exists an alternative synthesis route for CDP-diacylglycerol that takes place in the endoplasmic reticulum. This second route may supplement this pathway. All membrane-localized enzymes are coloured dark green in the image. First, dihydroxyacetone phosphate (or glycerone phosphate) from glycolysis is used by the cytosolic enzyme glycerol-3-phosphate dehydrogenase [NAD(+)] to synthesize sn-glycerol 3-phosphate. Second, the mitochondrial outer membrane enzyme glycerol-3-phosphate acyltransferase esterifies an acyl-group to the sn-1 position of sn-glycerol 3-phosphate to form 1-acyl-sn-glycerol 3-phosphate (lysophosphatidic acid or LPA). Third, the enzyme 1-acyl-sn-glycerol-3-phosphate acyltransferase converts LPA into phosphatidic acid (PA or 1,2-diacyl-sn-glycerol 3-phosphate) by esterifying an acyl-group to the sn-2 position of the glycerol backbone. PA is then transferred to the inner mitochondrial membrane to continue cardiolipin synthesis. Fourth, magnesium-dependent phosphatidate cytidylyltransferase catalyzes the conversion of PA into CDP-diacylglycerol. Fifth, CDP-diacylglycerol--glycerol-3-phosphate 3-phosphatidyltransferase synthesizes phosphatidylglycerophosphate (PGP). Sixth, phosphatidylglycerophosphatase and protein-tyrosine phosphatase dephosphorylates PGP to form phosphatidylglycerol (PG). Last, cardiolipin synthase catalyzes the synthesis of cardiolipin by transferring a phosphatidyl group from a second CDP-diacylglycerol to PG. It requires a divalent metal cation cofactor.

Reactions among these elements
1. Dihydroxyacetone phosphate + NADH => Glycerol 3-phosphate + NAD; catalysed by Glycerol-3-phosphate dehydrogenase [NAD(+)], cytoplasmic (Gpd1)
2. Octanoyl-CoA + Glycerol 3-phosphate => Coenzyme A + LysoPA(8:0/0:0); catalysed by Glycerol-3-phosphate acyltransferase (Gpam)
3. LysoPA(8:0/0:0) + Tridecanoyl-CoA => Coenzyme A + PA(8:0/13:0); catalysed by 1-Acyl-sn-glycerol-3-phosphate acyltransferase epsilon

Proteins
Glycerol-3-phosphate dehydrogenase [NAD(+)], cytoplasmic (Gpd1, P13707); Glycerol-3-phosphate dehydrogenase [NAD(+)], cytoplasmic (Gpd1, Q5DTS5); 1-Acyl-sn-glycerol-3-phosphate acyltransferase epsilon (Agpat5, Q9D1E8); 1-acyl-sn-glycerol-3-phosphate acyltransferase epsilon (Agpat5, Q8CGN6); Phosphatidate cytidylyltransferase 2 (Cds2, Q99L43); Phosphatidate cytidylyltransferase 2 (Cds2, Q6NSU1); CDP-diacylglycerol--glycerol-3-phosphate 3-phosphatidyltransferase, mitochondrial (Pgs1, Q8BHF7); CDP-diacylglycerol--glycerol-3-phosphate 3-phosphatidyltransferase, mitochondrial (Pgs1, Q8R4R7); Phosphatidylglycerophosphatase and protein-tyrosine phosphatase 1 (Ptpmt1, Q66GT5); Phosphatidylglycerophosphatase and protein-tyrosine phosphatase 1 (Ptpmt1, Q9D622); Glycerol-3-phosphate acyltransferase; Cardiolipin synthase

Genes in the diagram
Gpam, Crls1

Metabolites
CDP-DG(i-15:0/i-19:0); Coenzyme A; Cytidine monophosphate; Cytidine triphosphate; Dihydroxyacetone phosphate; Glycerol 3-phosphate; Hydrogen Ion; LysoPA(8:0/0:0); NAD; NADH; Octanoyl-CoA; PA(8:0/13:0); PG(16:0/16:0); Phosphate; Pyrophosphate; Tridecanoyl-CoA; Water

References
PMID 3027100, PMID 3755721, PMID 3015943, PMID 1721057, PMID 16682971, PMID 16141072